Pentose phosphate pathway in Bacteroides faecichinchillae
Subsystem of 871325.0 (lanl/friendlyNets), a genome-scale metabolic model of Bacteroides faecichinchillae. It holds 12 reactions and 13 genes.
The model file names no subsystems; reactions are grouped by the subsystem or pathway that their identifiers have in BiGG, VMH, KEGG or MetaCyc, so a group may be only a fragment of its pathway.

1. ATP:D-ribose 5-phosphotransferase, EC 2.7.1.15
   ATP + D-Ribose -> ADP + H+ + ribose-5-phosphate  (cytosol)
   Genes: SHE44440.1 or SHE44414.1 or SHE44861.1

2. D-ribose-5-phosphate aldose-ketose-isomerase, EC 5.3.1.6
   ribose-5-phosphate <-> D-Ribulose5-phosphate  (cytosol)
   Genes: SHF16853.1

3. D-Ribulose-5-phosphate 3-epimerase, EC 5.1.3.1
   D-Ribulose5-phosphate <-> D-Xylulose5-phosphate  (cytosol)
   Genes: SHF31935.1

4. Sedoheptulose-7-phosphate:D-glyceraldehyde-3-phosphate glycolaldehyde transferase, EC 2.2.1.1
   Sedoheptulose7-phosphate + Glyceraldehyde3-phosphate <-> ribose-5-phosphate + D-Xylulose5-phosphate  (cytosol)
   Genes: SHF16888.1

5. ATP:D-ribose-5-phosphate diphosphotransferase, EC 2.7.6.1
   ATP + ribose-5-phosphate <-> AMP + H+ + PRPP  (cytosol)
   Genes: SHE35696.1

6. ATP:2-dehydro-3-deoxy-D-gluconate 6-phosphotransferase, EC 2.7.1.178, 2.7.1.45
   ATP + 2-keto-3-deoxygluconate -> ADP + H+ + 2-Keto-3-deoxy-6-phosphogluconate  (cytosol)
   Genes: SHE28583.1

7. 2-dehydro-3-deoxy-D-gluconate-6-phosphate D-glyceraldehyde-3-phosphate-lyase, EC 4.1.2.-, 4.1.2.14
   2-Keto-3-deoxy-6-phosphogluconate <-> Pyruvate + Glyceraldehyde3-phosphate  (cytosol)
   Genes: SHE28609.1

8. 2-deoxy-D-ribose-5-phosphate acetaldehyde-lyase (D-glyceraldehyde-3-phosphate-forming), EC 4.1.2.4
   deoxyribose-5-phosphate <-> Acetaldehyde + Glyceraldehyde3-phosphate  (cytosol)
   Genes: SHF96314.1 or SHF64220.1

9. TRANSALDOL-RXN, EC 2.2.1.2
   Glyceraldehyde3-phosphate + Sedoheptulose7-phosphate -> 6-O-phosphonato-beta-D-fructofuranose + D-Erythrose4-phosphate  (cytosol)

10. 6-Phospho-D-glucono-1,5-lactone lactonohydrolase, EC 3.1.1.31
   6-phospho-D-glucono-1-5-lactone + H2O -> H+ + 6-Phospho-D-gluconate  (cytosol)
   Genes: SHF45763.1

11. 6-Phospho-D-gluconate:NADP+ 2-oxidoreductase (decarboxylating), EC 1.1.1.351, 1.1.1.44
   NADP + 6-Phospho-D-gluconate -> NADPH + CO2 + D-Ribulose5-phosphate  (cytosol)
   Genes: SHF45707.1

12. Deoxyribokinase, EC 2.7.1.15
   ADP + H+ + deoxyribose-5-phosphate <-> Thyminose + ATP  (cytosol)
   Genes: SHE44440.1 or SHE44414.1 or SHE44861.1